One subsystem of SRR9220429.asm1 (Gibbons-Lab/2021_microbiome_course_data), a genome-scale metabolic model of an organism or community that the file does not name: 67 reactions and 82 genes.
The model file names no subsystems; reactions are grouped by the subsystem or pathway that their identifiers have in BiGG, VMH, KEGG or MetaCyc, so a group may be only a fragment of its pathway.

- 4-Aminobutanoate [extracellular space] + H+ [extracellular space] → 4-Aminobutanoate [cytosol] + H+ [cytosol]. 4 aminobutyrate reversible transport in via proton symport, encoded by k141_2569_10.
- Acetaldehyde [extracellular space] ⇌ Acetaldehyde [cytosol]. Acetaldehyde reversible transport, spontaneous (no gene).
- N-Acetyl-D-mannosamine [extracellular space] + Phosphoenolpyruvate [cytosol] → N-Acetyl-D-mannosamine 6-phosphate [cytosol] + Pyruvate [cytosol]. N-acetyl-D-mannosamine transport via PTS, encoded by k141_2007_120 or k141_2625_14.
- Acetate [extracellular space] → Acetate [cytosol]. Acetate transporter, encoded by k141_501_126.
- 2-Oxoglutarate [extracellular space] + H+ [extracellular space] → 2-Oxoglutarate [cytosol] + H+ [cytosol]. 2 oxoglutarate reversible transport via symport, encoded by k141_2009_47 or k141_2090_212 or k141_283_68.
- L-Alanine [extracellular space] + H+ [extracellular space] → L-Alanine [cytosol] + H+ [cytosol]. L alanine reversible transport via proton symport, encoded by k141_1362_72 or k141_2280_106 or k141_501_129.
- L-Alanine [extracellular space] + Sodium [extracellular space] → L-Alanine [cytosol] + Sodium [cytosol]. Alanine-Sodium symporter, encoded by k141_1362_72 or k141_3409_1 or k141_501_129 or k141_878_1.
- L-Arginine [extracellular space] + H+ [extracellular space] → L-Arginine [cytosol] + H+ [cytosol]. L arganine reversible transport via proton symport, encoded by k141_1840_111 or k141_2280_106 or k141_3409_1.
- L-Arginine [extracellular space] ⇌ L-Arginine [cytosol]. ARGtiDF, encoded by k141_3409_1 or k141_657_17.
- L-Asparagine [extracellular space] + Sodium [extracellular space] → L-Asparagine [cytosol] + Sodium [cytosol]. L-asparagine transport in via sodium symport, encoded by k141_878_1.
- Benzoate [extracellular space] ⇌ Benzoate [cytosol]. Benzoate transport (diffusion), spontaneous (no gene).
- ATP [cytosol] + 2 Calcium [cytosol] + H2O [cytosol] → ADP [cytosol] + 2 Calcium [extracellular space] + H+ [extracellular space] + Phosphate [cytosol]. CAATPS, encoded by k141_2070_1.
- Choline [extracellular space] + H+ [extracellular space] → Choline [cytosol] + H+ [cytosol]. Choline transport via proton symport, encoded by k141_1765_56 or k141_2428_100.
- CO2 [extracellular space] ⇌ CO2 [cytosol]. CO2 transporter via diffusion, encoded by k141_2090_56 (can also be spontaneous).
- L-Cysteine [extracellular space] + H+ [extracellular space] → L-Cysteine [cytosol] + H+ [cytosol]. L cysteine reversible transport via proton symport, encoded by k141_2428_170.
- Cytidine [extracellular space] + Sodium [extracellular space] → Cytidine [cytosol] + Sodium [cytosol]. Cytidine transport in via sodium symport, encoded by k141_2007_103 or k141_2280_114.
- Deoxyadenosine [extracellular space] + H+ [extracellular space] → Deoxyadenosine [cytosol] + H+ [cytosol]. Deoxyadenosine transport in via proton symport, encoded by k141_2007_103 or k141_2280_114.
- Deoxycytidine [extracellular space] + H+ [extracellular space] → Deoxycytidine [cytosol] + H+ [cytosol]. Deoxycytidine transport in via proton symport, encoded by k141_2007_103 or k141_2280_111 or k141_2280_114.
- Deoxyguanosine [extracellular space] + H+ [extracellular space] → Deoxyguanosine [cytosol] + H+ [cytosol]. Deoxyguanosine transport in via proton symport, encoded by k141_2007_103.
- Deoxyinosine [extracellular space] + H+ [extracellular space] → Deoxyinosine [cytosol] + H+ [cytosol]. Deoxyinosine transport in via proton symport, encoded by k141_2007_103.
- ATP [cytosol] + Deoxyribose [extracellular space] + H2O [cytosol] → ADP [cytosol] + Deoxyribose [cytosol] + H+ [cytosol] + Phosphate [cytosol]. Deoxyribose transport via ABC system, encoded by k141_2695_103 and k141_2695_104 and k141_2695_105 and k141_2695_106.
- Deoxyuridine [extracellular space] + H+ [extracellular space] → Deoxyuridine [cytosol] + H+ [cytosol]. Deoxyuridine transport in via proton symport, encoded by k141_2007_103 or k141_2280_114.
- H+ [extracellular space] + D-Lactate [extracellular space] → H+ [cytosol] + D-Lactate [cytosol]. D lactate transport via proton symport, encoded by k141_2594_2.
- Ethanolamine [extracellular space] ⇌ Ethanolamine [cytosol]. Ethanolamine transport via diffusion  extracellular, encoded by k141_2007_146.
- Fe2+ [extracellular space] → Fe2+ [cytosol]. Iron  II  transport, encoded by k141_1537_43 or k141_2008_67 or k141_233_1 or k141_2497_3 or k141_3101_1 or k141_447_1.
- Formate [cytosol] → Formate [extracellular space]. Formate transport via diffusion, encoded by k141_2090_30.
- D-Fructose [extracellular space] + Phosphoenolpyruvate [cytosol] → D-Fructose 6-phosphate [cytosol] + Pyruvate [cytosol]. Fructose transport via PEP:Pyr PTS (f6p generating), encoded by k141_2280_117 or (k141_122_18 and k141_122_19) or (k141_2280_117 and k141_2594_167) or (k141_2428_82 and k141_2594_165) or (k141_2006_121 and k141_2428_82 and k141_2594_164) or (k141_2006_122 and k141_2428_82 and k141_2594_165) or (k141_2006_122 and k141_2428_82 and k141_2428_84 and k141_2594_165).
- Fumarate [extracellular space] + 2 H+ [extracellular space] → Fumarate [cytosol] + 2 H+ [cytosol]. Fumarate transport via proton symport (2 H), encoded by k141_2162_12.
- D-Glucose [extracellular space] + H+ [extracellular space] → D-Glucose [cytosol] + H+ [cytosol]. D-glucose transport in via proton symport, encoded by k141_2213_1 or k141_2569_144 or k141_2695_39.
- L-Glutamine [extracellular space] + H+ [extracellular space] → L-Glutamine [cytosol] + H+ [cytosol]. L glutamine reversible transport via proton symport, encoded by k141_2280_106.
- D-Glyceraldehyde [extracellular space] ⇌ D-Glyceraldehyde [cytosol]. Glyceraldehyde facilitated diffusion, encoded by k141_2008_80 or k141_2090_56.
- Glycolate [extracellular space] + H+ [extracellular space] → Glycolate [cytosol] + H+ [cytosol]. Glycolate transport via proton symport, reversible, encoded by k141_2594_2 or k141_654_10.
- Glycerol [cytosol] ⇌ Glycerol [extracellular space]. Glycerol transport via channel, encoded by k141_2008_80 or k141_2090_56.
- Glycine [extracellular space] + H+ [extracellular space] → Glycine [cytosol] + H+ [cytosol]. Glycine reversible transport via proton symport, encoded by k141_1362_72 or k141_1626_32 or k141_2280_106 or k141_501_129.
- Glycine [extracellular space] + Sodium [extracellular space] → Glycine [cytosol] + Sodium [cytosol]. Glycine transport via sodium symport, encoded by k141_501_129 or k141_878_1.
- Guanine [extracellular space] ⇌ Guanine [cytosol]. Guanine transport, encoded by k141_2635_85.
- Guanine [extracellular space] + H+ [extracellular space] → Guanine [cytosol] + H+ [cytosol]. Guanine reversible transport via proton symport, encoded by k141_2695_22 or k141_2695_73.
- H2O [extracellular space] ⇌ H2O [cytosol]. H2O transport via diffusion, encoded by k141_2008_80 or k141_2090_56 or k141_2695_39 (can also be spontaneous).
- H+ [extracellular space] + Hypoxanthine [extracellular space] → H+ [cytosol] + Hypoxanthine [cytosol]. Hypoxanthine reversible transport via proton symport, encoded by k141_2695_22 or k141_2695_73.
- H+ [extracellular space] + L-Lysine [extracellular space] → H+ [cytosol] + L-Lysine [cytosol]. L lysine reversible transport via proton symport, encoded by k141_2280_106.
- L-Lysine [extracellular space] ⇌ L-Lysine [cytosol]. LYStiDF, encoded by k141_2280_106 or k141_3409_1 or k141_657_17.
- H+ [extracellular space] + L-Lactate [extracellular space] → H+ [cytosol] + L-Lactate [cytosol]. L lactate reversible transport via proton symport, encoded by k141_1840_159 or k141_2594_2 or k141_654_10.
- ATP [cytosol] + H2O [cytosol] + Maltotetraose [extracellular space] → ADP [cytosol] + H+ [cytosol] + Maltotetraose [cytosol] + Phosphate [cytosol]. Maltotetraose transport via ABC system (EC 3.6.3), encoded by k141_2006_105 and k141_2006_106 and k141_2006_107.
- H+ [extracellular space] + Maltose [extracellular space] → H+ [cytosol] + Maltose [cytosol]. Maltose transport in via proton symport, encoded by k141_501_91.
- 2 H+ [extracellular space] + L-Malate [extracellular space] → 2 H+ [cytosol] + L-Malate [cytosol]. Malate transport via proton symport (2 H), encoded by k141_2162_12.
- H+ [extracellular space] + D-Mannose [extracellular space] → H+ [cytosol] + D-Mannose [cytosol]. D mannose transport in via proton symport, encoded by k141_2006_108 or k141_3104_28 or k141_501_91.
- Sodium [extracellular space] → Sodium [cytosol]. Sodium transport (uniport), encoded by k141_2006_74 or k141_2213_1 or k141_2695_39.
- H+ [extracellular space] + Sodium [cytosol] → H+ [cytosol] + Sodium [extracellular space]. Sodium proton antiporter  HNA is 11, encoded by k141_2006_74 or k141_2602_2 or k141_2635_90 or k141_501_120 or k141_851_1.
- Ammonium [extracellular space] ⇌ Ammonium [cytosol]. Ammonia reversible transport, encoded by k141_2008_80 or k141_2635_64.
- H+ [extracellular space] + NMN [extracellular space] → H+ [cytosol] + NMN [cytosol]. Nmntp, encoded by k141_2082_4.
- Protoheme [extracellular space] ⇌ Protoheme [cytosol]. Heme transport, no gene assigned.
- H+ [extracellular space] + Phosphate [extracellular space] → H+ [cytosol] + Phosphate [cytosol]. Phosphate reversible transport via symport, encoded by k141_2569_116 or k141_2594_22.
- H+ [extracellular space] + (R)-Pantothenate [extracellular space] → H+ [cytosol] + (R)-Pantothenate [cytosol]. Pantothenate reversible transport via proton symport, encoded by k141_2006_72.
- H+ [extracellular space] + L-Proline [extracellular space] → H+ [cytosol] + L-Proline [cytosol]. L proline reversible transport via proton symport, encoded by k141_2006_33 or k141_2009_47 or k141_2594_277 or k141_2635_10 or k141_310_29.
- Sodium [extracellular space] + L-Proline [extracellular space] → Sodium [cytosol] + L-Proline [cytosol]. Na+/Proline-L symporter, encoded by k141_310_29.
- H+ [extracellular space] + Pyruvate [extracellular space] → H+ [cytosol] + Pyruvate [cytosol]. Pyruvate transport in via proton symport, encoded by k141_2569_116.
- H+ [extracellular space] + Spermidine [cytosol] → H+ [cytosol] + Spermidine [extracellular space]. Spermidine transport in via proton antiport, encoded by k141_1610_48.
- H+ [extracellular space] + Succinate [extracellular space] → H+ [cytosol] + Succinate [cytosol]. Succinate transport via proton symport, encoded by k141_1362_5 or k141_2090_212 or k141_2162_12.
- Sodium [extracellular space] + Thymidine [extracellular space] → Sodium [cytosol] + Thymidine [cytosol]. Thymidine transport in via sodium symport, encoded by k141_2007_103 or k141_2280_114.
- Thymine [extracellular space] ⇌ Thymine [cytosol]. Thymine reversible transport via facilated diffusion, encoded by k141_2635_85.
- Uracil [extracellular space] ⇌ Uracil [cytosol]. Uracil transport via facilated diffusion, encoded by k141_2007_193 or k141_2635_85.
- Urea [extracellular space] ⇌ Urea [cytosol]. Urea transport via facilitate diffusion, encoded by k141_2008_80 or k141_2090_56 or k141_2213_1 or k141_2695_39.
- H+ [extracellular space] + Uridine [extracellular space] → H+ [cytosol] + Uridine [cytosol]. Uridine transport in via proton symport, encoded by k141_2007_103 or k141_2280_111 or k141_2280_114.
- D-Xylose [extracellular space] ⇌ D-Xylose [cytosol]. D xylose reversible transport, encoded by k141_654_62 or (k141_2428_82 and k141_2428_84 and k141_2594_172).
- Ornithine [extracellular space] ⇌ Ornithine [cytosol]. Ornithine transport via diffusion, encoded by k141_3409_1 or k141_657_17.
- Ornithine [cytosol] + Putrescine [extracellular space] ⇌ Ornithine [extracellular space] + Putrescine [cytosol]. Putrescine/ornithine antiporter, encoded by k141_1362_8.
- H+ [extracellular space] + Ornithine [extracellular space] → H+ [cytosol] + Ornithine [cytosol]. Orntithine reversible transport in via proton symport, encoded by k141_2280_106.

Subsystem: Transport, extracellular